Organism: Homo sapiens
Category: Metabolic

## Summary
A triglyceride (TG, triacylglycerol, TAG, or triacylglyceride) is an ester derived from glycerol and three fatty acids. Triglycerides are the main constituents of body fat in humans and other animals, as well as vegetable fat. They are also present in the blood to enable the bidirectional transference of adipose fat and blood glucose from the liver, and are a major component of human skin oils. (Wikipedia) De novo biosynthesis of triglycerides is also known as the phosphatidic acid pathway, and it is mainly associated with the liver and adipose tissue. All membrane-localized enzymes are coloured dark green in the image. First, dihydroxyacetone phosphate (or glycerone phosphate) from glycolysis is used by the cytosolic enzyme glycerol-3-phosphate dehydrogenase [NAD(+)] to synthesize sn-glycerol 3-phosphate. Second, the mitochondrial outer membrane enzyme glycerol-3-phosphate acyltransferase esterifies an acyl-group to the sn-1 position of sn-glycerol 3-phosphate to form 1-acyl-sn-glycerol 3-phosphate (lysophosphatidic acid or LPA). The next three steps are localized to the endoplasmic reticulum membrane. The enzyme 1-acyl-sn-glycerol-3-phosphate acyltransferase converts LPA into phosphatidic acid (1,2-diacyl-sn-glycerol 3-phosphate) by esterifying an acyl-group to the sn-2 position of the glycerol backbone. Next, magnesium-dependent phosphatidate phosphatase catalyzes the conversion of phosphatidic acid into diacylglycerol. Last, the enzyme diacylglycerol O-acyltransferase synthesizes triacylglycerol from diacylglycerol and a fatty acyl-CoA.

## Steps
1. NADH + Dihydroxyacetone phosphate + Hydrogen Ion => NAD + Glycerol 3-phosphate; catalysed by Glycerol-3-phosphate dehydrogenase [NAD(+)], cytoplasmic (GPD1)
2. Docosanoyl-CoA + Glycerol 3-phosphate => Coenzyme A + LPA(22:0/0:0); catalysed by Glycerol-3-phosphate acyltransferase 1, mitochondrial (GPAM)
3. LPA(22:0/0:0) + Erucoyl-CoA => Coenzyme A + PA(22:0/22:1(13Z)); catalysed by 1-acyl-sn-glycerol-3-phosphate acyltransferase alpha (AGPAT1)
4. Water + PA(22:0/22:1(13Z)) => DG(22:0/22:1(13Z)/0:0) + Phosphate; catalysed by Phosphatidate phosphatase LPIN1 (LPIN1)
5. DG(22:0/22:1(13Z)/0:0) + Adrenoyl-CoA => Coenzyme A + TG(22:0/22:1(13Z)/22:4(7Z,10Z,13Z,16Z)); catalysed by Diacylglycerol O-acyltransferase 1 (DGAT1)

## Linked pathways
Glycolysis via Dihydroxyacetone phosphate

## Proteins
Glycerol-3-phosphate acyltransferase 1, mitochondrial (GPAM, Q9HCL2); Glycerol-3-phosphate dehydrogenase [NAD(+)], cytoplasmic (GPD1, P21695); 1-acyl-sn-glycerol-3-phosphate acyltransferase alpha (AGPAT1, Q99943); Diacylglycerol O-acyltransferase 1 (DGAT1, O75907); Phosphatidate phosphatase LPIN1 (LPIN1, Q14693)

## Metabolites
Adrenoyl-CoA; Coenzyme A; DG(22:0/22:1(13Z)/0:0); Dihydroxyacetone phosphate; Docosanoyl-CoA; Erucoyl-CoA; Glycerol 3-phosphate; Hydrogen Ion; LPA(22:0/0:0); NAD; NADH; PA(22:0/22:1(13Z)); Phosphate; TG(22:0/22:1(13Z)/22:4(7Z,10Z,13Z,16Z)); Water

## References
PMID 18238778, PMID 21873652, PMID 16214399, PMID 8944226, PMID 24549054, PMID 7772607, PMID 14702039, PMID 17974005

Pathway: De Novo Triacylglycerol Biosynthesis TG(22:0/22:1(13Z)/22:4(7Z,10Z,13Z,16Z)) (SMP0019778, PW020653)